Cardiolipin Biosynthesis CL(18:0/18:2(9Z,12Z)/16:1(9Z)/20:5(5Z,8Z,11Z,14Z,17Z)) (SMP0650096)

Organism: Rattus norvegicus
Category: Metabolite Pathway / Metabolic

Summary
Cardiolipin (CL) is an important component of the inner mitochondrial membrane where it constitutes about 20% of the total lipid composition. It is essential for the optimal function of numerous enzymes that are involved in mitochondrial energy metabolism (Wikipedia). Cardiolipin biosynthesis occurs mainly in the mitochondria, but there also exists an alternative synthesis route for CDP-diacylglycerol that takes place in the endoplasmic reticulum. This second route may supplement this pathway. All membrane-localized enzymes are coloured dark green in the image. First, dihydroxyacetone phosphate (or glycerone phosphate) from glycolysis is used by the cytosolic enzyme glycerol-3-phosphate dehydrogenase [NAD(+)] to synthesize sn-glycerol 3-phosphate. Second, the mitochondrial outer membrane enzyme glycerol-3-phosphate acyltransferase esterifies an acyl-group to the sn-1 position of sn-glycerol 3-phosphate to form 1-acyl-sn-glycerol 3-phosphate (lysophosphatidic acid or LPA). Third, the enzyme 1-acyl-sn-glycerol-3-phosphate acyltransferase converts LPA into phosphatidic acid (PA or 1,2-diacyl-sn-glycerol 3-phosphate) by esterifying an acyl-group to the sn-2 position of the glycerol backbone. PA is then transferred to the inner mitochondrial membrane to continue cardiolipin synthesis. Fourth, magnesium-dependent phosphatidate cytidylyltransferase catalyzes the conversion of PA into CDP-diacylglycerol. Fifth, CDP-diacylglycerol--glycerol-3-phosphate 3-phosphatidyltransferase synthesizes phosphatidylglycerophosphate (PGP). Sixth, phosphatidylglycerophosphatase and protein-tyrosine phosphatase dephosphorylates PGP to form phosphatidylglycerol (PG). Last, cardiolipin synthase catalyzes the synthesis of cardiolipin by transferring a phosphatidyl group from a second CDP-diacylglycerol to PG. It requires a divalent metal cation cofactor.